One subsystem of L_lactis_3A (DriesClose/Validation-PaRMMoSaHN), a genome-scale metabolic model of an organism or community that the file does not name: 6 reactions and 2 genes.

reaction | equation | compartment | EC | gene rule | PMID
3alpha-Hydroxy-5beta-cholanate:NAD+ oxidoreductase | NAD + Lithocholate <-> H+ + NADH + 3-Oxo-5beta-cholanate | cytosol | 1.1.1.52 | EABAIN_05235 | -
3,7,12-trioxo-5beta-cholanate dehydrogenase | NAD + Cholate <-> H+ + NADH + (5beta,7alpha,12alpha)-7,12-dihydroxy-3-oxocholan-24-oate | cytosol | 1.1.1.52 | EABAIN_05235 | -
rxn43871_c0 | H+ + NADH + 12-alpha-hydroxy-3 oxochol-4-enoate -> NAD + (5beta,12alpha)-12-hydroxy-3-oxocholan-24-oate | cytosol | 1.3.1.114 | EABAIN_01490 | -
3alpha-hydroxycholanate dehydrogenase (NAD+) utilizing DCA | NAD + Deoxycholate <-> H+ + NADH + (5beta,12alpha)-12-hydroxy-3-oxocholan-24-oate | cytosol | - | EABAIN_05235 | -
3-alpha hydroxysteroid dehydrogenase, NAD+ dependent | NAD [cytosol] + Cholate [extracellular space] <-> H+ [cytosol] + NADH [cytosol] + (5beta,7alpha,12alpha)-7,12-dihydroxy-3-oxocholan-24-oate [extracellular space] | several | 1.1.1.52 | EABAIN_05235 | -
3-dehydro-bile acid Δ4,6-reductase | H+ + NADH + 3-oxochol-4-en-24-oate-c0 -> NAD + 3-Oxo-5beta-cholanate | cytosol | 1.3.1.114 | EABAIN_01490 | -

Genes: EABAIN_05235, EABAIN_01490

Subsystem: bile acid 7alpha-dehydroxylation